Cardiolipin Biosynthesis CL(i-14:0/a-15:0/i-12:0/i-22:0)[rac] (SMP0365279)

Organism: Homo sapiens
Category: Metabolite Pathway / Metabolic

Summary
Cardiolipin (CL) is an important component of the inner mitochondrial membrane where it constitutes about 20% of the total lipid composition. It is essential for the optimal function of numerous enzymes that are involved in mitochondrial energy metabolism (Wikipedia). Cardiolipin biosynthesis occurs mainly in the mitochondria, but there also exists an alternative synthesis route for CDP-diacylglycerol that takes place in the endoplasmic reticulum. This second route may supplement this pathway. All membrane-localized enzymes are coloured dark green in the image. First, dihydroxyacetone phosphate (or glycerone phosphate) from glycolysis is used by the cytosolic enzyme glycerol-3-phosphate dehydrogenase [NAD(+)] to synthesize sn-glycerol 3-phosphate. Second, the mitochondrial outer membrane enzyme glycerol-3-phosphate acyltransferase esterifies an acyl-group to the sn-1 position of sn-glycerol 3-phosphate to form 1-acyl-sn-glycerol 3-phosphate (lysophosphatidic acid or LPA). Third, the enzyme 1-acyl-sn-glycerol-3-phosphate acyltransferase converts LPA into phosphatidic acid (PA or 1,2-diacyl-sn-glycerol 3-phosphate) by esterifying an acyl-group to the sn-2 position of the glycerol backbone. PA is then transferred to the inner mitochondrial membrane to continue cardiolipin synthesis. Fourth, magnesium-dependent phosphatidate cytidylyltransferase catalyzes the conversion of PA into CDP-diacylglycerol. Fifth, CDP-diacylglycerol--glycerol-3-phosphate 3-phosphatidyltransferase synthesizes phosphatidylglycerophosphate (PGP). Sixth, phosphatidylglycerophosphatase and protein-tyrosine phosphatase dephosphorylates PGP to form phosphatidylglycerol (PG). Last, cardiolipin synthase catalyzes the synthesis of cardiolipin by transferring a phosphatidyl group from a second CDP-diacylglycerol to PG. It requires a divalent metal cation cofactor.

References
PMID 16678169, PMID 21173190, PMID 22409430, PMID 16460752, PMID 24549054, PMID 7772607, PMID 14702039, PMID 17974005